Glutamate metabolism in Staphylococcus aureus PPUKM 261 2009
Subsystem of AGORA2 Staphylococcus aureus PPUKM 261 2009, a genome-scale metabolic model of Staphylococcus aureus PPUKM 261 2009, version 2.01. It holds 7 reactions and 8 genes.

1. 1-pyrroline-5-carboxylate dehydrogenase (P5CD), EC 1.5.1.12
   1-Pyrroline-5-carboxylate + 2 H2O + NAD+ => L-glutamate + H+ + NADH  (cytosol)
   Genes: C766_RS0113425

2. Glutamine Synthetase (GLNS), EC 6.3.1.2
   ATP + L-glutamate + Ammonium => ADP + L-glutamine + H+ + phosphate  (cytosol)
   Genes: 1235275.3.1335_18.peg

3. L-Glutamate:NADP+ oxidoreductase (transaminating) (GLUOX), EC 1.4.1.13
   2 L-glutamate + NADP+ <=> 2-Oxoglutarate + L-glutamine + H+ + NADPH  (cytosol)
   Genes: C766_RS0102605 and unknown gene

4. D-alanine transaminase (ALATA_D), EC 2.6.1.21
   2-Oxoglutarate + D-alanine <=> D-Glutamate + Pyruvate  (cytosol)
   Genes: C766_RS0108710

5. glutamate racemase (GLUR), EC 5.1.1.3
   D-Glutamate <=> L-glutamate  (cytosol)
   Genes: 1235275.3.1165.peg

6. glutamate synthase (NADH2) (GLUSx), EC 1.4.1.13
   2-Oxoglutarate + L-glutamine + H+ + NADH => 2 L-glutamate + NAD+  (cytosol)
   Genes: 1235275.3.542_1.peg or 1235275.3.543_1.peg or 1235275.3.544_2.peg

7. 1-pyrroline-5-carboxylate dehydrogenase (PUTA3), EC 1.5.1.12
   L-Glutamate 5-semialdehyde + H2O + NAD+ => L-glutamate + 2 H+ + NADH  (cytosol)
   Genes: C766_RS0113425